Membrane Lipid Metabolism in an organism or community that the file does not name
Subsystem of EcuniculiGBM1 (maureencarey/paradigm), a genome-scale metabolic model of an organism or community that the file does not name. It holds 10 reactions and 1 gene.
The model file names no subsystems; reactions are grouped by the subsystem or pathway that their identifiers have in BiGG, VMH, KEGG or MetaCyc, so a group may be only a fragment of its pathway.

1. Acetyl-CoA acyltransferase (hexadecanoyl-CoA), (r) (ACACT8r)
   3-Oxooctadecanoyl-CoA + CoA -> Acetyl-CoA + Palmitoyl-CoA (n-C16:0CoA)  (cytosol)
   Genes: ECU06_0940-t26_1-p1

2. Acetyl-CoA C-acyltransferase (butanoyl-CoA) (r) (ACACT2r), EC 2.3.1.16, 2.3.1.9
   Acetyl-CoA + Butanoyl-CoA -> 3-Oxohexanoyl-CoA + CoA  (cytosol)
   Genes: ECU06_0940-t26_1-p1

3. Acetyl-CoA C-acyltransferase (hexanoyl-CoA) (r) (ACACT3r), EC 2.3.1.9
   Acetyl-CoA + Hexanoyl-CoA (n-C6:0CoA) -> 3-Oxooctanoyl-CoA + CoA  (cytosol)
   Genes: ECU06_0940-t26_1-p1

4. Acetyl-CoA C-acyltransferase (3-oxovaleryl-CoA) (VCACT)
   Acetyl-CoA + Propanoyl-CoA -> 3-Ocopentanoyl-CoA + CoA  (cytosol)
   Genes: ECU06_0940-t26_1-p1

5. Acetyl-CoA C-acetyltransferase (ACACT1r), EC 2.3.1.9
   2 Acetyl-CoA -> Acetoacetyl-CoA + CoA  (cytosol)
   Genes: ECU06_0940-t26_1-p1

6. 3-ketoacyl-CoA thiolase (KAT1), EC 2.3.1.9
   Acetoacetyl-CoA + CoA -> 2 Acetyl-CoA  (cytosol)
   Genes: ECU06_0940-t26_1-p1

7. Acetyl-CoA C-acyltransferase (octanoyl-CoA) (r) (ACACT4r), EC 2.3.1.16, 2.3.1.9
   Acetyl-CoA + Octanoyl-CoA (n-C8:0CoA) -> 3-Oxodecanoyl-CoA + CoA  (cytosol)
   Genes: ECU06_0940-t26_1-p1

8. Acetyl-CoA C-acyltransferase (decanoyl-CoA) (r) (ACACT5r), EC 2.3.1.9
   Acetyl-CoA + Decanoyl-CoA (n-C10:0CoA) -> 3-Oxododecanoyl-CoA + CoA  (cytosol)
   Genes: ECU06_0940-t26_1-p1

9. Acetyl-CoA C-acyltransferase (dodecanoyl-CoA) (r) (ACACT6r), EC 2.3.1.16, 2.3.1.9
   Acetyl-CoA + Dodecanoyl-CoA (n-C12:0CoA) -> 3-Oxotetradecanoyl-CoA + CoA  (cytosol)
   Genes: ECU06_0940-t26_1-p1

10. Acetyl-CoA C-acyltransferase (tetradecanoyl-CoA) (r) (ACACT7r), EC 2.3.1.16, 2.3.1.155, 2.3.1.9
   Acetyl-CoA + Tetradecanoyl-CoA (n-C14:0CoA) -> 3-Oxohexadecanoyl-CoA + CoA  (cytosol)
   Genes: ECU06_0940-t26_1-p1